Path2Models BMID000000141485: Pyruvate metabolism
Organism: Rickettsia typhi str. B9991CWPP
18 reactions and 19 genes.
The model assigns no subsystems; reactions are grouped by the KEGG pathway of their KEGG reaction, so a group may be only a fragment of its pathway. Arrows are two-way because the pipeline did not curate directions.

1. Acetyl-CoA:acetyl-CoA C-acetyltransferase (MNXR341_i), EC 2.3.1.16, 2.3.1.9
   CoA + acetoacetyl-CoA(4-) ⇌ 2 acetyl-CoA(4-)  (intracellular)
   Genes: RTB9991CWPP_03470

2. acetyl-CoA:enzyme N6-(dihydrolipoyl)lysine S-acetyltransferase (MNXR15075_i), EC 2.3.1.12
   dihydrolipoylprotein + acetyl-CoA(4-) ⇌ CoA + [Dihydrolipoyllysine-residue acetyltransferase] S-acetyldihydrolipoyllysine  (intracellular)
   Genes: RTB9991CWPP_02505 or RTB9991CWPP_01230 or RTB9991CWPP_01235 or RTB9991CWPP_02205 or RTB9991CWPP_03810

3. R03270 (MNXR59470_i), EC 1.2.4.1
   H(+) + [Dihydrolipoyllysine-residue acetyltransferase] S-acetyldihydrolipoyllysine + Thiamine diphosphate ⇌ 2-Hydroxyethyl-ThPP + Enzyme N6-(lipoyl)lysine  (intracellular)
   Genes: RTB9991CWPP_01230 or RTB9991CWPP_01235 or RTB9991CWPP_02205 or RTB9991CWPP_02505 or RTB9991CWPP_03810

4. pyruvate:thiamin diphosphate acetaldehydetransferase (decarboxylating) (MNXR59103_i), EC 1.2.4.1, 2.2.1.6, 4.1.1.1
   H(+) + H(+) + pyruvate + Thiamine diphosphate ⇌ CO(2) + 2-Hydroxyethyl-ThPP  (intracellular)
   Genes: RTB9991CWPP_01230 or RTB9991CWPP_01235 or RTB9991CWPP_02205 or RTB9991CWPP_02505 or RTB9991CWPP_03810

5. (S)-Malate:NADP+ oxidoreductase(oxaloacetate-decarboxylating) (MNXR3471_i), EC 1.1.1.38, 1.1.1.39, 1.1.1.40, 4.1.1.3
   CO(2) + pyruvate + NADPH ⇌ NADP(+) + (S)-malate  (intracellular)
   Genes: RTB9991CWPP_01775

6. (S)-malate hydro-lyase (fumarate-forming) (MNXR2338_i), EC 4.2.1.2
   H2O + fumarate(2-) ⇌ (S)-malate  (intracellular)
   Genes: RTB9991CWPP_03165

7. (S)-malate:NAD+ oxidoreductase (MNXR3464_i), EC 1.1.1.299, 1.1.1.37, 1.1.1.38
   H(+) + NADH(2-) + oxaloacetate ⇌ NAD(+) + (S)-malate  (intracellular)
   Genes: RTB9991CWPP_01795

8. (S)-malate:NAD+ oxidoreductase (decarboxylating) (MNXR3470_i), EC 1.1.1.38, 1.1.1.39, 1.1.1.40, 4.1.1.3
   NAD(+) + (S)-malate ⇌ NADH(2-) + CO(2) + pyruvate  (intracellular)
   Genes: RTB9991CWPP_01775

9. pyruvate:ferredoxin 2-oxidoreductase (CoA-acetylating) (MNXR56605_i), EC 1.2.7.-, 1.2.7.1
   H(+) + CO(2) + reduced ferredoxin + acetyl-CoA(4-) ⇌ CoA + oxidized ferredoxin + pyruvate  (intracellular)
   Genes: RTB9991CWPP_01230 or RTB9991CWPP_01235 or RTB9991CWPP_02205 or RTB9991CWPP_02505 or RTB9991CWPP_03810

10. ATP:pyruvate,phosphate phosphotransferase (MNXR4389_i), EC 2.7.9.1
   pyruvate + ATP + phosphate ⇌ H(+) + diphosphate(3-) + AMP + phosphoenolpyruvate  (intracellular)
   Genes: RTB9991CWPP_02340

11. ATP:pyruvate 2-O-phosphotransferase (MNXR4545_i), EC 2.7.1.40
   pyruvate + ATP ⇌ H(+) + ADP + phosphoenolpyruvate  (intracellular)
   Genes: RTB9991CWPP_00365

12. diphosphate:acetate phosphotransferase (MNXR8294_i), EC 2.7.2.12
   acetyl phosphate(2-) + phosphate ⇌ diphosphate(3-) + acetate  (intracellular)
   Genes: RTB9991CWPP_00120

13. ATP:acetate phosphotransferase (MNXR390_i), EC 2.7.2.1, 2.7.2.15
   acetyl phosphate(2-) + ADP ⇌ acetate + ATP  (intracellular)
   Genes: RTB9991CWPP_00120

14. Acetyl-CoA:formate C-acetyltransferase (MNXR4175_i), EC 1.97.1.4, 2.3.1.54
   CoA + pyruvate ⇌ acetyl-CoA(4-) + formate  (intracellular)
   Genes: RTB9991CWPP_01230 or RTB9991CWPP_01235 or RTB9991CWPP_02205 or RTB9991CWPP_02505 or RTB9991CWPP_03810

15. acetyl-CoA:phosphate acetyltransferase (MNXR4502_i), EC 2.3.1.8
   CoA + acetyl phosphate(2-) ⇌ acetyl-CoA(4-) + phosphate  (intracellular)
   Genes: RTB9991CWPP_00125

16. enzyme N6-(dihydrolipoyl)lysine:NAD+ oxidoreductase (MNXR60456_i), EC 1.8.1.4
   H(+) + NADH(2-) + Enzyme N6-(lipoyl)lysine ⇌ dihydrolipoylprotein + NAD(+)  (intracellular)
   Genes: RTB9991CWPP_02205 or RTB9991CWPP_03810 or RTB9991CWPP_00830 or RTB9991CWPP_00835 or RTB9991CWPP_01230 or RTB9991CWPP_01235 or RTB9991CWPP_02505

17. (S)-malate:NADP+ oxidoreductase (MNXR3468_i), EC 1.1.1.299, 1.1.1.82
   H(+) + oxaloacetate + NADPH ⇌ NADP(+) + (S)-malate  (intracellular)
   Genes: RTB9991CWPP_01795

18. Succinate:ubiquinone oxidoreductase (MNXR35686_i), EC 1.3.5.1
   succinate(2-) + Ubiquinone ⇌ Ubiquinol + fumarate(2-)  (intracellular)
   Genes: RTB9991CWPP_00420 or RTB9991CWPP_00570 or RTB9991CWPP_00575 or RTB9991CWPP_00580

Genes: RTB9991CWPP_01230, RTB9991CWPP_01235, RTB9991CWPP_02205, RTB9991CWPP_02505, RTB9991CWPP_03810, RTB9991CWPP_00830, RTB9991CWPP_00835, RTB9991CWPP_03165, RTB9991CWPP_01795, RTB9991CWPP_03470, RTB9991CWPP_00125, RTB9991CWPP_00120, RTB9991CWPP_02340, RTB9991CWPP_01775, RTB9991CWPP_00365, RTB9991CWPP_00420, RTB9991CWPP_00570, RTB9991CWPP_00575, RTB9991CWPP_00580